One subsystem of Path2Models BMID000000141681, a genome-scale metabolic model of Thermoanaerobacterium xylanolyticum (strain ATCC 49914 / DSM 7097 / LX-11): 2 reactions and 2 genes.
The model assigns no subsystems; reactions are grouped by the KEGG pathway of their KEGG reaction, so a group may be only a fragment of its pathway. Arrows are two-way because the pipeline did not curate directions.

1. Benzoyl phosphate phosphohydrolase, EC 3.6.1.7
   H2O + Benzoyl phosphate <=> 2 H(+) + benzoate + phosphate  (intracellular)
   Genes: Thexy_0811

2. Acylamide aminohydrolase, EC 3.5.1.13, 3.5.1.4, 3.5.5.1
   H2O + benzamide <=> NH4(+) + benzoate  (intracellular)
   Genes: Thexy_0992

Genes: Thexy_0811, Thexy_0992

Subsystem: Aminobenzoate degradation